Lactobacillus ginsenosidimutans strain EMML 3041 (Tjmoutinho/Lactobacillus): Inositol phosphate metabolism
Organism: Companilactobacillus ginsenosidimutans
4 reactions and 4 genes.
The model file names no subsystems; reactions are grouped by the subsystem or pathway that their identifiers have in BiGG, VMH, KEGG or MetaCyc, so a group may be only a fragment of its pathway.

reaction | equation | compartment | EC | gene rule | PMID
rxn00881_c: 1D-myo-Inositol 1-phosphate phosphohydrolase | H2O + Inositol 1-phosphate -> Phosphate + L-Inositol | cytosol | 3.1.3.25 | 1007676_._4_._peg_._138 or 1007676_._4_._peg_._415 | -
rxn00882_c: 1D-myo-Inositol 4-phosphate phosphohydrolase | H2O + Inositol 4-phosphate -> Phosphate + L-Inositol | cytosol | 3.1.3.25 | 1007676_._4_._peg_._138 or 1007676_._4_._peg_._415 | -
rxn02007_c: 2,4,6/3,5-Pentahydroxycyclohexanone hydro-lyase | 2-Inosose -> H2O + DKDI | cytosol | 4.2.1.44 | 1007676_._4_._peg_._2074 | -
rxn12147_c: 3D-(3,5/4)-Trihydroxycyclohexane-1,2-dione acylhydrolase (decyclizing) | H2O + DKDI -> H+ + 5-Deoxy glucuronic acid | cytosol | 3.7.1.-, 3.7.1.22 | 1007676_._4_._peg_._149 | -

Genes: 1007676_._4_._peg_._138, 1007676_._4_._peg_._415, 1007676_._4_._peg_._2074, 1007676_._4_._peg_._149